A KEGG organism pathway
Organism: Geobacter sp. SVR (Prokaryotes > Bacteria > Thermodesulfobacteriota > Geobacter) (part 4 of 6)
Projected from a reference pathway through KEGG orthologs, so not all of it need apply to this organism.

[Reaction sequence 56 (genes listed for only part of it)]
1. Sedoheptulose 7-phosphate <=> D-glycero-beta-D-manno-Heptose 7-phosphate (R05645, EC 5.3.1.28). Catalysed by D-sedoheptulose 7-phosphate isomerase: gmhA (GSVR_00350).
2. D-glycero-beta-D-manno-Heptose 7-phosphate <=> D-glycero-beta-D-manno-Heptose 1,7-bisphosphate. ATP + D-glycero-beta-D-manno-Heptose 7-phosphate <=> ADP + D-glycero-beta-D-manno-Heptose 1,7-bisphosphate (R05646, EC 2.7.1.167). Catalysed by D-beta-D-heptose 7-phosphate kinase / D-beta-D-heptose 1-phosphate adenosyltransferase: hldE (GSVR_00330).
3. D-glycero-beta-D-manno-Heptose 1,7-bisphosphate <=> D-glycero-beta-D-manno-Heptose 1-phosphate. D-glycero-beta-D-manno-Heptose 1,7-bisphosphate + H2O <=> D-glycero-beta-D-manno-Heptose 1-phosphate + Orthophosphate (R05647, EC 3.1.3.82). Catalysed by D-glycero-D-manno-heptose 1,7-bisphosphate phosphatase: gmhB (GSVR_27940).
4. D-glycero-beta-D-manno-Heptose 1-phosphate <=> ADP-D-glycero-beta-D-manno-heptose. ATP + D-glycero-beta-D-manno-Heptose 1-phosphate <=> Diphosphate + ADP-D-glycero-beta-D-manno-heptose (R05644, EC 2.7.7.70). Catalysed by D-beta-D-heptose 7-phosphate kinase / D-beta-D-heptose 1-phosphate adenosyltransferase: hldE.
5. ADP-D-glycero-beta-D-manno-heptose <=> ADP-L-glycero-beta-D-manno-heptose. Reaction R05176. No gene is listed for this step.

[Reaction sequence 57 (genes listed for only part of it)]
1. D-Glucose 1-phosphate <=> ADP-glucose. ATP + D-Glucose 1-phosphate <=> Diphosphate + ADP-glucose (R00948, EC 2.7.7.27). Catalysed by glucose-1-phosphate adenylyltransferase: glgC (GSVR_10360).
2. ADP-glucose <=> Amylose. ADP-glucose + Amylose <=> ADP + Amylose (R02421, EC 2.4.1.21). Catalysed by starch synthase: glgA1 (GSVR_00520).
3. Amylose <=> Starch. Reaction R02110. No gene is listed for this step.
4. Starch <=> Maltodextrin. Reaction R11261. No gene is listed for this step.
5. Maltodextrin <=> 1-alpha-D-[(1->4)-alpha-D-Glucosyl](n-1)-alpha-D-glucopyranoside (R01824, EC 5.4.99.15). Catalysed by (1->4)-alpha-D-glucan 1-alpha-D-glucosylmutase: GSVR_18610.
6. 1-alpha-D-[(1->4)-alpha-D-Glucosyl](n-1)-alpha-D-glucopyranoside <=> alpha,alpha-Trehalose. 1-alpha-D-[(1->4)-alpha-D-Glucosyl](n-1)-alpha-D-glucopyranoside + H2O <=> alpha,alpha-Trehalose + Maltodextrin (R11256, EC 3.2.1.141). Catalysed by maltooligosyltrehalose trehalohydrolase: treZ (GSVR_18630).

[Reaction sequence 58 (genes listed for only part of it)]
1. Acetyl-CoA <=> Malonyl-CoA. ATP + Acetyl-CoA + HCO3- <=> ADP + Orthophosphate + Malonyl-CoA (R00742, EC 6.4.1.2). Catalysed by acetyl-CoA carboxylase, biotin carboxylase subunit: accC (GSVR_25840); acetyl-CoA carboxylase carboxyl transferase subunit beta: accD (GSVR_12920); acetyl-CoA carboxylase biotin carboxyl carrier protein: accB (GSVR_25850).
2. Malonyl-CoA <=> Malonyl-[acyl-carrier protein]. Malonyl-CoA + Acyl-carrier protein <=> CoA + Malonyl-[acyl-carrier protein] (R01626, EC 2.3.1.39). Catalysed by [acyl-carrier-protein] S-malonyltransferase: fabD-2 (GSVR_22330).
3. From the substrate of step 1: Acetyl-CoA <=> Acetyl-[acyl-carrier protein]. Reaction R01624. No gene is listed for this step.
4. Acetyl-[acyl-carrier protein] + Malonyl-[acyl-carrier protein] <=> Acetoacetyl-[acp]. Reaction R04355 (fabF-2, fabF-1), as in step 1 of reaction sequence 1.
- Alternative to steps 3-4: Acetyl-CoA + Malonyl-[acyl-carrier protein] <=> Acetoacetyl-[acp]. Acetyl-CoA + Malonyl-[acyl-carrier protein] <=> Acetoacetyl-[acp] + CoA + CO2 (R10707, EC 2.3.1.180). Catalysed by 3-oxoacyl-[acyl-carrier-protein] synthase III: GSVR_02070, fabH-1 (GSVR_04910), fabH-2 (GSVR_22340).

[Reaction sequence 59 (genes listed for only part of it)]
1. GTP <=> (8S)-3',8-Cyclo-7,8-dihydroguanosine 5'-triphosphate. GTP + S-Adenosyl-L-methionine + Reduced acceptor <=> (8S)-3',8-Cyclo-7,8-dihydroguanosine 5'-triphosphate + 5'-Deoxyadenosine + L-Methionine + Acceptor (R09394, EC 4.1.99.22). Catalysed by GTP 3',8-cyclase: moaA_1 (GSVR_01730), moaA_2 (GSVR_02660), moaA_3 (GSVR_26900).
2. (8S)-3',8-Cyclo-7,8-dihydroguanosine 5'-triphosphate <=> Precursor Z. (8S)-3',8-Cyclo-7,8-dihydroguanosine 5'-triphosphate + H2O <=> Precursor Z + Diphosphate (R11372, EC 4.6.1.17). Catalysed by cyclic pyranopterin monophosphate synthase: moaC (GSVR_39560).
3. Precursor Z <=> Molybdopterin. Precursor Z + 2 Thiocarboxy-[sulfur-carrier protein] <=> Molybdopterin + 2 Sulfur-carrier protein (R09395, EC 2.8.1.12). Catalysed by molybdopterin synthase catalytic subunit: moaE (GSVR_08180).
4. Molybdopterin <=> Adenylated molybdopterin. Reaction R09726. No gene is listed for this step.
5. Adenylated molybdopterin <=> Molybdoenzyme molybdenum cofactor. Adenylated molybdopterin + Molybdate <=> Molybdoenzyme molybdenum cofactor + AMP + H2O (R09735, EC 2.10.1.1). Catalysed by molybdopterin molybdotransferase: moeA_1 (GSVR_01740), moeA_2 (GSVR_02670), moeA_3 (GSVR_03710).

[Reaction sequence 60 (genes listed for only part of it)]
1. AMP <=> IMP. Reaction R00181. No gene is listed for this step.
2. IMP <=> Inosine. IMP + H2O <=> Inosine + Orthophosphate (R01126, EC 3.1.3.5, 3.1.3.-). Catalysed by 5'/3'-nucleotidase: surE (GSVR_09320); GMP/IMP 5'-nucleotidase: GSVR_21470.
3. From the substrate of step 1: AMP <=> Adenosine. AMP + H2O <=> Adenosine + Orthophosphate (R00183, EC 3.1.3.5). Catalysed by 5'/3'-nucleotidase: surE.
4. Adenosine <=> Inosine. Adenosine + H2O <=> Inosine + Ammonia (R01560, EC 3.5.4.4). Catalysed by purine-nucleoside/S-methyl-5'-thioadenosine phosphorylase / adenosine deaminase: GSVR_00640.
5. Inosine <=> Hypoxanthine. Inosine + Orthophosphate <=> Hypoxanthine + alpha-D-Ribose 1-phosphate (R01863, EC 2.4.2.1). Catalysed by purine-nucleoside/S-methyl-5'-thioadenosine phosphorylase / adenosine deaminase: GSVR_00640; purine/pyrimidine-nucleoside phosphorylase: GSVR_05780.
6. Hypoxanthine <=> Xanthine. Reaction R01768 or R01769. No gene is listed for this step.
7. Xanthine <=> Urate. Reaction R02103 or R02107. No gene is listed for this step.

[Reaction sequence 61]
1. Chorismate <=> Prephenate (R01715, EC 5.4.99.5). Catalysed by chorismate mutase: GSVR_22410; chorismate mutase / prephenate dehydratase: pheA (GSVR_27770).
2. Prephenate <=> Phenylpyruvate. Prephenate <=> Phenylpyruvate + H2O + CO2 (R01373, EC 4.2.1.51). Catalysed by chorismate mutase / prephenate dehydratase: pheA.
3. Phenylpyruvate <=> L-Phenylalanine. L-Phenylalanine + 2-Oxoglutarate <=> Phenylpyruvate + L-Glutamate (R00694, EC 2.6.1.1, 2.6.1.9). Catalysed by histidinol-phosphate aminotransferase: hisC; aspartate aminotransferase: GSVR_14550.

[Reaction sequence 62]
1. Chorismate <=> Prephenate. Reaction R01715 (GSVR_22410, pheA), as in step 1 of reaction sequence 61.
2. Prephenate <=> 3-(4-Hydroxyphenyl)pyruvate. Prephenate + NAD+ <=> 3-(4-Hydroxyphenyl)pyruvate + CO2 + NADH + H+ (R01728, EC 1.3.1.12). Catalysed by prephenate dehydrogenase: tyrA (GSVR_27760).
3. 3-(4-Hydroxyphenyl)pyruvate <=> L-Tyrosine. L-Tyrosine + 2-Oxoglutarate <=> 3-(4-Hydroxyphenyl)pyruvate + L-Glutamate (R00734, EC 2.6.1.1, 2.6.1.9). Catalysed by histidinol-phosphate aminotransferase: hisC; aspartate aminotransferase: GSVR_14550.

[Reaction sequence 63]
1. Dimethylallyl diphosphate + Isopentenyl diphosphate <=> Geranyl diphosphate. Dimethylallyl diphosphate + Isopentenyl diphosphate <=> Diphosphate + Geranyl diphosphate (R01658, EC 2.5.1.1). Catalysed by geranylgeranyl diphosphate synthase, type II: GSVR_19890.
2. Geranyl diphosphate + Isopentenyl diphosphate <=> trans,trans-Farnesyl diphosphate. Geranyl diphosphate + Isopentenyl diphosphate <=> Diphosphate + trans,trans-Farnesyl diphosphate (R02003, EC 2.5.1.10). Catalysed by geranylgeranyl diphosphate synthase, type II: GSVR_19890.
3. trans,trans-Farnesyl diphosphate + Isopentenyl diphosphate <=> Geranylgeranyl diphosphate. trans,trans-Farnesyl diphosphate + Isopentenyl diphosphate <=> Diphosphate + Geranylgeranyl diphosphate (R02061, EC 2.5.1.29). Catalysed by geranylgeranyl diphosphate synthase, type II: GSVR_19890.

[Reaction sequence 64 (genes listed for only part of it)]
1. Pimeloyl-[acyl-carrier protein] <=> 8-Amino-7-oxononanoate. Reaction R10124. No gene is listed for this step.
2. New starting compound: Pimeloyl-CoA <=> 8-Amino-7-oxononanoate. Reaction R03210. No gene is listed for this step.
3. 8-Amino-7-oxononanoate <=> 7,8-Diaminononanoate. S-Adenosyl-L-methionine + 8-Amino-7-oxononanoate <=> S-Adenosyl-4-methylthio-2-oxobutanoate + 7,8-Diaminononanoate (R03231, EC 2.6.1.62). Catalysed by adenosylmethionine---8-amino-7-oxononanoate aminotransferase: bioA (GSVR_15610).
4. 7,8-Diaminononanoate <=> Dethiobiotin. ATP + 7,8-Diaminononanoate + CO2 <=> ADP + Orthophosphate + Dethiobiotin (R03182, EC 6.3.3.3). Catalysed by dethiobiotin synthetase: bioD (GSVR_14920).
5. Dethiobiotin <=> Biotin. Dethiobiotin + Sulfur donor + 2 S-Adenosyl-L-methionine + 2 e- + 2 H+ <=> Biotin + 2 L-Methionine + 2 5'-Deoxyadenosine (R01078, EC 2.8.1.6). Catalysed by biotin synthase: bioB (GSVR_14910).

[Reaction sequence 65 (genes listed for only part of it)]
1. Sulfate <=> Adenylyl sulfate. ATP + Sulfate <=> Diphosphate + Adenylyl sulfate (R00529, EC 2.7.7.4). Catalysed by bifunctional enzyme CysN/CysC: GSVR_12260, GSVR_17090; sulfate adenylyltransferase subunit 2: cysD_1 (GSVR_12270), cysD_2 (GSVR_17080).
2. Adenylyl sulfate <=> 3'-Phosphoadenylyl sulfate. ATP + Adenylyl sulfate <=> ADP + 3'-Phosphoadenylyl sulfate (R00509, EC 2.7.1.25). Catalysed by bifunctional enzyme CysN/CysC: GSVR_12260, GSVR_17090.
3. 3'-Phosphoadenylyl sulfate <=> Sulfite. Thioredoxin + 3'-Phosphoadenylyl sulfate <=> Thioredoxin disulfide + Sulfite + Adenosine 3',5'-bisphosphate (R02021, EC 1.8.4.8). Catalysed by phosphoadenosine phosphosulfate reductase: apr (GSVR_17060).
4. Sulfite <=> Hydrogen sulfide. Reaction R00858 or R00859. No gene is listed for this step.

[Reaction sequence 66 (genes listed for only part of it)]
1. Pyruvate <=> (R)-2-Methylmalate. Reaction R07399. No gene is listed for this step.
2. (R)-2-Methylmalate <=> 2-Methylmaleate. (R)-2-Methylmalate <=> 2-Methylmaleate + H2O (R03896, EC 4.2.1.35). Catalysed by 3-isopropylmalate/(R)-2-methylmalate dehydratase large subunit: leuC; 3-isopropylmalate/(R)-2-methylmalate dehydratase small subunit: leuD.
3. 2-Methylmaleate <=> D-erythro-3-Methylmalate. 2-Methylmaleate + H2O <=> D-erythro-3-Methylmalate (R03898, EC 4.2.1.35). Catalysed by 3-isopropylmalate/(R)-2-methylmalate dehydratase large subunit: leuC; 3-isopropylmalate/(R)-2-methylmalate dehydratase small subunit: leuD.
4. D-erythro-3-Methylmalate <=> 2-Oxobutanoate. 2-Oxobutanoate + CO2 + NADH + H+ <=> D-erythro-3-Methylmalate + NAD+ (R00994, EC 1.1.1.85). Catalysed by 3-isopropylmalate dehydrogenase: leuB.

[Reaction sequence 67 (genes listed for only part of it)]
1. UDP-glucose <=> UDP-glucuronate. Reaction R00286 (ugd), as in step 1 of reaction sequence 36.
2. UDP-glucuronate <=> UDP-L-Ara4O. Reaction R07658. No gene is listed for this step.
3. UDP-L-Ara4O <=> UDP-L-Ara4N. Reaction R07659. No gene is listed for this step.
4. UDP-L-Ara4N <=> UDP-L-Ara4FN. Reaction R07660. No gene is listed for this step.
5. UDP-L-Ara4FN <=> Undecaprenyl phosphate alpha-L-Ara4FN. UDP-L-Ara4FN + di-trans,poly-cis-Undecaprenyl phosphate <=> Undecaprenyl phosphate alpha-L-Ara4FN + UDP (R07661, EC 2.4.2.53). Catalysed by undecaprenyl-phosphate 4-deoxy-4-formamido-L-arabinose transferase: GSVR_44140.
6. Undecaprenyl phosphate alpha-L-Ara4FN <=> Undecaprenyl phosphate alpha-L-Ara4N. Undecaprenyl phosphate alpha-L-Ara4FN + H2O <=> Undecaprenyl phosphate alpha-L-Ara4N + Formate (R07662, EC 3.5.1.-). Catalysed by undecaprenyl phosphate-alpha-L-ara4FN deformylase: arnD (GSVR_38790).

[Reaction sequence 68 (genes listed for only part of it)]
1. Acetyl-CoA <=> Acetoacetyl-CoA. 2 Acetyl-CoA <=> CoA + Acetoacetyl-CoA (R00238, EC 2.3.1.9). Catalysed by acetyl-CoA C-acetyltransferase: thlA (GSVR_10840), GSVR_40900.
2. Acetoacetyl-CoA + Acetyl-CoA <=> (S)-3-Hydroxy-3-methylglutaryl-CoA. Reaction R01978. No gene is listed for this step.
3. (S)-3-Hydroxy-3-methylglutaryl-CoA <=> Acetoacetate + Acetyl-CoA. Reaction R01360 (leuA_1), as in step 8 of reaction sequence 51.
4. Acetoacetate <=> (R)-3-Hydroxybutanoate. (R)-3-Hydroxybutanoate + NAD+ <=> Acetoacetate + NADH + H+ (R01361, EC 1.1.1.30). Catalysed by 3-hydroxybutyrate dehydrogenase: GSVR_40890.
5. From the product of step 3: Acetoacetate <=> Acetone. Reaction R01366. No gene is listed for this step.

[Reaction sequence 69 (genes listed for only part of it)]
1. Octanoyl-[acp] <=> [Lipoyl-carrier protein E2]-N6-octanoyl-L-lysine. Reaction R12427. No gene is listed for this step.
2. [Lipoyl-carrier protein E2]-N6-octanoyl-L-lysine <=> Enzyme N6-(dihydrolipoyl)lysine. [Lipoyl-carrier protein E2]-N6-octanoyl-L-lysine + [Fe-S] cluster scaffold protein carrying a [4Fe-4S]2+ cluster + 2 S-Adenosyl-L-methionine + 2 Reduced [2Fe-2S] ferredoxin + 8 H+ <=> Enzyme N6-(dihydrolipoyl)lysine + [Fe-S] cluster scaffold protein + 2 Hydrogen sulfide + 4 Fe2+ + 2 L-Methionine + 2 5'-Deoxyadenosine + 2 Oxidized [2Fe-2S] ferredoxin (R12423, EC 2.8.1.8). Catalysed by lipoyl synthase: lipA (GSVR_29120).
3. From the substrate of step 1: Octanoyl-[acp] <=> [Glycine cleavage system H]-N6-octanoyl-L-lysine. Octanoyl-[acp] + Glycine cleavage system H <=> [Glycine cleavage system H]-N6-octanoyl-L-lysine + Acyl-carrier protein (R12428, EC 2.3.1.181). Catalysed by lipoyl(octanoyl) transferase: lplA (GSVR_29130).
4. [Glycine cleavage system H]-N6-octanoyl-L-lysine <=> Dihydrolipoylprotein. [Glycine cleavage system H]-N6-octanoyl-L-lysine + [Fe-S] cluster scaffold protein carrying a [4Fe-4S]2+ cluster + 2 S-Adenosyl-L-methionine + 2 Reduced [2Fe-2S] ferredoxin + 8 H+ <=> Dihydrolipoylprotein + [Fe-S] cluster scaffold protein + 2 Hydrogen sulfide + 4 Fe2+ + 2 L-Methionine + 2 5'-Deoxyadenosine + 2 Oxidized [2Fe-2S] ferredoxin (R12424, EC 2.8.1.8). Catalysed by lipoyl synthase: lipA.

[Reaction sequence 70 (genes listed for only part of it)]
1. 5-(2-Hydroxyethyl)-4-methylthiazole <=> 4-Methyl-5-(2-phosphooxyethyl)thiazole. Reaction R04448. No gene is listed for this step.
2. New starting compound: 4-Amino-5-hydroxymethyl-2-methylpyrimidine <=> 4-Amino-2-methyl-5-(phosphooxymethyl)pyrimidine. ATP + 4-Amino-5-hydroxymethyl-2-methylpyrimidine <=> ADP + 4-Amino-2-methyl-5-(phosphooxymethyl)pyrimidine (R03471, EC 2.7.1.49). Catalysed by hydroxymethylpyrimidine kinase / phosphomethylpyrimidine kinase / thiamine-phosphate diphosphorylase: thiDE.
3. 4-Amino-2-methyl-5-(phosphooxymethyl)pyrimidine <=> 4-Amino-5-hydroxymethyl-2-methylpyrimidine diphosphate. Reaction R04509 (thiDE), as in step 7 of reaction sequence 53.
4. 4-Amino-5-hydroxymethyl-2-methylpyrimidine diphosphate + 4-Methyl-5-(2-phosphooxyethyl)thiazole <=> Thiamin monophosphate. 4-Amino-5-hydroxymethyl-2-methylpyrimidine diphosphate + 4-Methyl-5-(2-phosphooxyethyl)thiazole <=> Diphosphate + Thiamin monophosphate (R03223, EC 2.5.1.3). Catalysed by thiamine-phosphate pyrophosphorylase: thiE; hydroxymethylpyrimidine kinase / phosphomethylpyrimidine kinase / thiamine-phosphate diphosphorylase: thiDE.

[Reaction sequence 71 (genes listed for only part of it)]
1. L-Methionine <=> S-Adenosyl-L-methionine. Orthophosphate + Diphosphate + S-Adenosyl-L-methionine <=> ATP + L-Methionine + H2O (R00177, EC 2.5.1.6). Catalysed by S-adenosylmethionine synthetase: metK (GSVR_42080).
2. S-Adenosyl-L-methionine <=> S-Adenosyl-L-homocysteine. Reaction R04858. No gene is listed for this step.
3. S-Adenosyl-L-homocysteine <=> L-Homocysteine. S-Adenosyl-L-homocysteine + H2O <=> Adenosine + L-Homocysteine (R00192, EC 3.13.2.1). Catalysed by adenosylhomocysteinase: ahcY (GSVR_03650).
4. L-Serine + L-Homocysteine <=> L-Cystathionine. Reaction R01290. No gene is listed for this step.

[Reaction sequence 72 (genes listed for only part of it)]
1. Propanoyl-CoA <=> (S)-Methylmalonyl-CoA. Reaction R01859. No gene is listed for this step.
2. (S)-Methylmalonyl-CoA <=> (R)-Methylmalonyl-CoA. (R)-Methylmalonyl-CoA <=> (S)-Methylmalonyl-CoA (R02765, EC 5.1.99.1). Catalysed by methylmalonyl-CoA/ethylmalonyl-CoA epimerase: mceE (GSVR_39740).
3. (R)-Methylmalonyl-CoA <=> Succinyl-CoA (R00833, EC 5.4.99.2). Catalysed by methylmalonyl-CoA mutase, N-terminal domain: GSVR_39730; methylmalonyl-CoA mutase, C-terminal domain: GSVR_41630.

[Reaction sequence 73 (genes listed for only part of it)]
1. GMP <=> Guanosine. GMP + H2O <=> Guanosine + Orthophosphate (R01227, EC 3.1.3.5, 3.1.3.-). Catalysed by 5'/3'-nucleotidase: surE; GMP/IMP 5'-nucleotidase: GSVR_21470.
2. Guanosine <=> Guanine. Guanosine + Orthophosphate <=> Guanine + alpha-D-Ribose 1-phosphate (R02147, EC 2.4.2.1). Catalysed by purine-nucleoside/S-methyl-5'-thioadenosine phosphorylase / adenosine deaminase: GSVR_00640; purine/pyrimidine-nucleoside phosphorylase: GSVR_05780.
3. Guanine <=> Xanthine. Reaction R01676. No gene is listed for this step.
4. Xanthine <=> Urate. Reaction R02103 or R02107. No gene is listed for this step.

[Reaction sequence 74 (genes listed for only part of it)]
1. Sedoheptulose 7-phosphate <=> D-glycero-alpha-D-manno-Heptose 7-phosphate (R09769, EC 5.3.1.28). Catalysed by D-sedoheptulose 7-phosphate isomerase: gmhA.
2. D-glycero-alpha-D-manno-Heptose 7-phosphate <=> D-glycero-alpha-D-manno-Heptose 1,7-bisphosphate. Reaction R09770. No gene is listed for this step.
3. D-glycero-alpha-D-manno-Heptose 1,7-bisphosphate <=> D-glycero-alpha-D-manno-Heptose 1-phosphate. D-glycero-alpha-D-manno-Heptose 1,7-bisphosphate + H2O <=> D-glycero-alpha-D-manno-Heptose 1-phosphate + Orthophosphate (R09771, EC 3.1.3.83). Catalysed by D-glycero-D-manno-heptose 1,7-bisphosphate phosphatase: gmhB.
4. D-glycero-alpha-D-manno-Heptose 1-phosphate <=> GDP-D-glycero-alpha-D-manno-heptose. Reaction R09772. No gene is listed for this step.

[Reaction sequence 75 (genes listed for only part of it)]
1. UDP-N-acetyl-alpha-D-glucosamine <=> UDP-N-acetyl-2-amino-2-deoxy-D-glucuronate. UDP-N-acetyl-alpha-D-glucosamine + 2 NAD+ + H2O <=> UDP-N-acetyl-2-amino-2-deoxy-D-glucuronate + 2 NADH + 2 H+ (R00421, EC 1.1.1.136). Catalysed by UDP-N-acetyl-D-glucosamine/UDP-N-acetyl-D-galactosamine dehydrogenase: capL_1 (GSVR_07290), capL_2 (GSVR_20180).
2. UDP-N-acetyl-2-amino-2-deoxy-D-glucuronate <=> UDP-N-acetyl-D-galactosaminuronic acid. Reaction R08706. No gene is listed for this step.
3. From the substrate of step 1: UDP-N-acetyl-alpha-D-glucosamine <=> UDP-N-acetyl-D-galactosamine. Reaction R00418. No gene is listed for this step.
4. UDP-N-acetyl-D-galactosamine <=> UDP-N-acetyl-D-galactosaminuronic acid. UDP-N-acetyl-D-galactosamine + 2 NAD+ + H2O <=> UDP-N-acetyl-D-galactosaminuronic acid + 2 NADH + 2 H+ (R06894, EC 1.1.1.-). Catalysed by UDP-N-acetyl-D-glucosamine/UDP-N-acetyl-D-galactosamine dehydrogenase: capL_1, capL_2.

[Reaction sequence 76 (genes listed for only part of it)]
1. UDP-N-acetyl-alpha-D-glucosamine <=> UDP-2-acetamido-4-dehydro-2,6-dideoxyglucose. Reaction R10266. No gene is listed for this step.
2. UDP-2-acetamido-4-dehydro-2,6-dideoxyglucose <=> UDP-2-acetamido-2,6-dideoxy-alpha-D-glucose. UDP-2-acetamido-4-dehydro-2,6-dideoxyglucose + NADPH + H+ <=> UDP-2-acetamido-2,6-dideoxy-alpha-D-glucose + NADP+ (R12556, EC 1.1.1.426). Catalysed by UDP-N-acetyl-alpha-D-quinovosamine dehydrogenase: GSVR_02930. Alternatively: UDP-2-acetamido-4-dehydro-2,6-dideoxyglucose + NADH + H+ <=> UDP-2-acetamido-2,6-dideoxy-alpha-D-glucose + NAD+ (R12760, EC 1.1.1.426). Catalysed by UDP-N-acetyl-alpha-D-quinovosamine dehydrogenase: GSVR_02930.

[Further reactions]
- Hexanoyl-CoA <=> trans-Hex-2-enoyl-CoA. Hexanoyl-CoA + FAD <=> trans-Hex-2-enoyl-CoA + FADH2 (R04751, EC 1.3.8.1). Catalysed by butyryl-CoA dehydrogenase: bcd (GSVR_10870), GSVR_10920.
- 3-Oxohexanoyl-CoA <=> Butanoyl-CoA + Acetyl-CoA. Acetyl-CoA + Butanoyl-CoA <=> CoA + 3-Oxohexanoyl-CoA (R01177, EC 2.3.1.9). Catalysed by acetyl-CoA C-acetyltransferase: thlA, GSVR_40900.
- Butanoyl-CoA <=> Crotonoyl-CoA. Butanoyl-CoA + FAD <=> FADH2 + Crotonoyl-CoA (R01175, EC 1.3.8.1). Catalysed by butyryl-CoA dehydrogenase: bcd, GSVR_10920.
- Crotonoyl-CoA <=> (S)-3-Hydroxybutanoyl-CoA. (S)-3-Hydroxybutanoyl-CoA <=> Crotonoyl-CoA + H2O (R03026, EC 4.2.1.150). Catalysed by short-chain-enoyl-CoA hydratase: GSVR_10860.
- Propenoyl-CoA <=> Propanoyl-CoA. Propanoyl-CoA + NADP+ <=> Propenoyl-CoA + NADPH + H+ (R00919, EC 1.3.1.-). Catalysed by acrylyl-CoA reductase (NADPH): GSVR_08770.
- 2-Hydroxymuconate <=> gamma-Oxalocrotonate (R03966, EC 5.3.2.6). Catalysed by 4-oxalocrotonate tautomerase: GSVR_27100.
- 2-Hydroxy-5-methyl-cis,cis-muconate <=> 2-Oxo-5-methyl-cis-muconate (R05389, EC 5.3.2.6). Catalysed by 4-oxalocrotonate tautomerase: GSVR_27100.
- Pyruvate <=> Oxaloacetate. ATP + Pyruvate + HCO3- <=> ADP + Orthophosphate + Oxaloacetate (R00344, EC 6.4.1.1). Catalysed by pyruvate carboxylase: pyc (GSVR_29890).
- 2-Oxoglutarate + Acetyl-CoA <=> (R)-2-Hydroxybutane-1,2,4-tricarboxylate. Acetyl-CoA + H2O + 2-Oxoglutarate <=> (R)-2-Hydroxybutane-1,2,4-tricarboxylate + CoA (R00271, EC 2.3.3.14). Catalysed by homocitrate synthase NifV: nifV (GSVR_40760).
- (2S)-Ethylmalonyl-CoA <=> (2R)-Ethylmalonyl-CoA (R09979, EC 5.1.99.1). Catalysed by methylmalonyl-CoA/ethylmalonyl-CoA epimerase: mceE.
- 2-Oxoglutarate <=> L-Glutamate. L-Glutamate + NADP+ + H2O <=> 2-Oxoglutarate + Ammonia + NADPH + H+ (R00248, EC 1.4.1.4). Catalysed by glutamate dehydrogenase (NADP+): gdhA (GSVR_40880).
- D-Erythrose 4-phosphate + Glycerone phosphate <=> Sedoheptulose 1,7-bisphosphate. Sedoheptulose 1,7-bisphosphate <=> Glycerone phosphate + D-Erythrose 4-phosphate (R01829, EC 4.1.2.13). Catalysed by fructose-bisphosphate aldolase, class II: fbaA, fba.
- 5'-Methylthioadenosine <=> 5-Methylthio-D-ribose. 5'-Methylthioadenosine + H2O <=> Adenine + 5-Methylthio-D-ribose (R01401, EC 3.2.2.9). Catalysed by adenosylhomocysteine nucleosidase: GSVR_00410.
- 5'-Methylthioadenosine <=> S-Methyl-5-thio-D-ribose 1-phosphate. 5'-Methylthioadenosine + Orthophosphate <=> Adenine + S-Methyl-5-thio-D-ribose 1-phosphate (R01402, EC 2.4.2.28). Catalysed by 5'-methylthioadenosine phosphorylase: mtnP (GSVR_03830); purine-nucleoside/S-methyl-5'-thioadenosine phosphorylase / adenosine deaminase: GSVR_00640.
- S-Methyl-5-thio-D-ribose 1-phosphate <=> S-Methyl-5-thio-D-ribulose 1-phosphate (R04420, EC 5.3.1.23). Catalysed by methylthioribose-1-phosphate isomerase: mtnA (GSVR_39910).
- trans-Anhydromevalonate 5-phosphate <=> Isopentenyl phosphate. trans-Anhydromevalonate 5-phosphate <=> Isopentenyl phosphate + CO2 (R12895, EC 4.1.1.126). Catalysed by flavin prenyltransferase: ubiX (GSVR_00570).
- Dolichyl phosphate D-mannose + [Protein]-L-serine <=> (Man)1 (Ser/Thr)1. Dolichyl phosphate D-mannose + [Protein]-L-serine <=> Dolichyl phosphate + G13027 (R07620, EC 2.4.1.109). Catalysed by dolichyl-phosphate-mannose-protein mannosyltransferase: pmt (GSVR_04250), GSVR_13120.
- 5-Oxopentanoate <=> Glutarate. 5-Oxopentanoate + NAD+ + H2O <=> Glutarate + NADH + H+ (R02401, EC 1.2.1.20). Catalysed by succinate-semialdehyde dehydrogenase / glutarate-semialdehyde dehydrogenase: davD (GSVR_31620).
- (S)-2-Hydroxyglutarate <=> 2-Oxoglutarate. (S)-2-Hydroxyglutarate + Quinone <=> 2-Oxoglutarate + Hydroquinone (R12217, EC 1.1.5.13). Catalysed by (S)-2-hydroxyglutarate dehydrogenase: GSVR_22810.
- Glycine <=> L-Serine. 5,10-Methylenetetrahydrofolate + Glycine + H2O <=> Tetrahydrofolate + L-Serine (R00945, EC 2.1.2.1). Catalysed by glycine hydroxymethyltransferase: glyA (GSVR_22280).
- Hydroxypyruvate <=> D-Glycerate. D-Glycerate + NAD+ <=> Hydroxypyruvate + NADH + H+ (R01388, EC 1.1.1.29). Catalysed by glycerate dehydrogenase: hprA (GSVR_30100).
- D-Glycerate <=> 2-Phospho-D-glycerate. D-Glycerate + ATP <=> 2-Phospho-D-glycerate + ADP (R08572, EC 2.7.1.165). Catalysed by glycerate 2-kinase: glxK (GSVR_08870).
- 2-Phosphoglycolate <=> Glycolate. 2-Phosphoglycolate + H2O <=> Glycolate + Orthophosphate (R01334, EC 3.1.3.18). Catalysed by phosphoglycolate phosphatase: GSVR_16480, GSVR_42790.
- Glycolate + Oxygen <=> Glyoxylate + Hydrogen peroxide (R00475, EC 1.1.3.15). Catalysed by glycolate dehydrogenase FAD-linked subunit: glcD-1 (GSVR_06430), glcD-2 (GSVR_09290); glycolate dehydrogenase iron-sulfur subunit: glcF-2 (GSVR_09300), glcF-1 (GSVR_39690).
- Uridine <=> alpha-D-Ribose 1-phosphate. Uridine + Orthophosphate <=> Uracil + alpha-D-Ribose 1-phosphate (R01876, EC 2.4.2.2). Catalysed by purine/pyrimidine-nucleoside phosphorylase: GSVR_05780.
- Demethylmenaquinol <=> Menaquinol. Demethylmenaquinol + S-Adenosyl-L-methionine <=> Menaquinol + S-Adenosyl-L-homocysteine (R09736, EC 2.1.1.163). Catalysed by demethylmenaquinone methyltransferase / 2-methoxy-6-polyprenyl-1,4-benzoquinol methylase: ubiE (GSVR_34470).
- 4-Hydroxybenzoate + all-trans-Polyprenyl diphosphate <=> 4-Hydroxy-3-polyprenylbenzoate. all-trans-Polyprenyl diphosphate + 4-Hydroxybenzoate <=> 4-Hydroxy-3-polyprenylbenzoate + Diphosphate (R05000, EC 2.5.1.39). Catalysed by 4-hydroxybenzoate polyprenyltransferase: GSVR_00560.
- 4-Hydroxy-3-polyprenylbenzoate <=> 2-Polyprenylphenol. 2-Polyprenylphenol + CO2 <=> 4-Hydroxy-3-polyprenylbenzoate (R04985, EC 4.1.1.98). Catalysed by 4-hydroxy-3-polyprenylbenzoate decarboxylase: GSVR_00550, GSVR_25550; flavin prenyltransferase: ubiX.
- 2-Methoxy-6-all-trans-polyprenyl-1,4-benzoquinol <=> 5-Methoxy-2-methyl-3-(all-trans-polyprenyl)benzene-1,4-diol. S-Adenosyl-L-methionine + 2-Methoxy-6-all-trans-polyprenyl-1,4-benzoquinol <=> S-Adenosyl-L-homocysteine + 5-Methoxy-2-methyl-3-(all-trans-polyprenyl)benzene-1,4-diol (R09737, EC 2.1.1.201). Catalysed by demethylmenaquinone methyltransferase / 2-methoxy-6-polyprenyl-1,4-benzoquinol methylase: ubiE.
- N-Succinyl-2-L-amino-6-oxoheptanedioate <=> N-Succinyl-LL-2,6-diaminoheptanedioate. N-Succinyl-LL-2,6-diaminoheptanedioate + 2-Oxoglutarate <=> N-Succinyl-2-L-amino-6-oxoheptanedioate + L-Glutamate (R04475, EC 2.6.1.17). Catalysed by acetylornithine/N-succinyldiaminopimelate aminotransferase: argD.
- Phenylacetic acid <=> Phenylacetyl-CoA. ATP + Phenylacetic acid + CoA <=> AMP + Diphosphate + Phenylacetyl-CoA (R02539, EC 6.2.1.30). Catalysed by phenylacetate-CoA ligase: paaK-1 (GSVR_22250), paaK-2 (GSVR_23060).
- (3S)-3-Hydroxyadipyl-CoA <=> 3-Oxoadipyl-CoA. (3S)-3-Hydroxyadipyl-CoA + NAD+ <=> 3-Oxoadipyl-CoA + NADH + H+ (R06941, EC 1.1.1.157). Catalysed by 3-hydroxybutyryl-CoA dehydrogenase: GSVR_10850.
- (Z)-But-2-ene-1,2,3-tricarboxylate <=> (2S,3R)-3-Hydroxybutane-1,2,3-tricarboxylate. (2S,3R)-3-Hydroxybutane-1,2,3-tricarboxylate <=> (Z)-But-2-ene-1,2,3-tricarboxylate + H2O (R04425, EC 4.2.1.99). Catalysed by aconitate hydratase 2 / 2-methylisocitrate dehydratase: acnB.
- Oxaloacetate <=> L-Aspartate. L-Aspartate + 2-Oxoglutarate <=> Oxaloacetate + L-Glutamate (R00355, EC 2.6.1.1). Catalysed by aspartate aminotransferase: GSVR_14550.
- N-Acetyl-L-citrulline <=> L-Citrulline. N-Acetyl-L-citrulline + H2O <=> Acetate + L-Citrulline (R09107, EC 3.5.1.16). Catalysed by acetylornithine deacetylase: argE.
- Anthraniloyl-CoA <=> 2-Methylquinolin-4-ol. Anthraniloyl-CoA + 2 Malonyl-CoA <=> 2-Methylquinolin-4-ol + 3 CO2 + 3 CoA (R12049, EC 2.3.1.-). Catalysed by acyl carrier protein: GSVR_07210, acpP (GSVR_22310), acpP-1 (GSVR_26110), GSVR_33090, GSVR_40190.
- Indoleglycerol phosphate <=> Indole. Indoleglycerol phosphate <=> Indole + D-Glyceraldehyde 3-phosphate (R02340, EC 4.2.1.20). Catalysed by tryptophan synthase alpha chain: trpA; tryptophan synthase beta chain: trpB_1; tryptophan synthase beta chain: trpB_2.
- Nitrogen <=> Ammonia. 16 ATP + Nitrogen + 8 Reduced ferredoxin + 8 H+ + 16 H2O <=> 16 Orthophosphate + 16 ADP + 8 Oxidized ferredoxin + 2 Ammonia + Hydrogen (R05185, EC 1.18.6.1). Catalysed by nitrogenase delta subunit: GSVR_33820; nitrogenase molybdenum-iron protein alpha chain: GSVR_19330, GSVR_24270, GSVR_33830, nifD (GSVR_40570); nitrogenase iron protein NifH: GSVR_16970, GSVR_24330, GSVR_24470, nifH_1 (GSVR_33840), nifH_2 (GSVR_40580); nitrogenase molybdenum-iron protein beta chain: GSVR_19320, GSVR_33810, nifK (GSVR_40560).
- Nitric oxide <=> Nitrous oxide. 2 Nitric oxide + 2 Ferrocytochrome c + 2 H+ <=> Nitrous oxide + 2 Ferricytochrome c + H2O (R00294, EC 1.7.2.5). Catalysed by nitric oxide reductase subunit B: GSVR_30110.
- Acetate <=> Acetyl-CoA. ATP + Acetate + CoA <=> AMP + Diphosphate + Acetyl-CoA (R00235, EC 6.2.1.1). Catalysed by acetyl-CoA synthetase: acsA (GSVR_07220).
- D-Glucose 1-phosphate <=> UDP-glucose. UTP + D-Glucose 1-phosphate <=> Diphosphate + UDP-glucose (R00289, EC 2.7.7.9). Catalysed by UTP--glucose-1-phosphate uridylyltransferase: galU (GSVR_04480).
- O-Phospho-4-hydroxy-L-threonine <=> 2-Amino-3-oxo-4-phosphonooxybutyrate. O-Phospho-4-hydroxy-L-threonine + NAD+ <=> 2-Amino-3-oxo-4-phosphonooxybutyrate + NADH + H+ (R05681, EC 1.1.1.262). Catalysed by 4-hydroxythreonine-4-phosphate dehydrogenase: pdxA (GSVR_06710).
- 2-Amino-3-oxo-4-phosphonooxybutyrate <=> 3-Amino-2-oxopropyl phosphate. 2-Amino-3-oxo-4-phosphonooxybutyrate <=> 3-Amino-2-oxopropyl phosphate + CO2 (R07406, EC 1.1.1.262). Catalysed by 4-hydroxythreonine-4-phosphate dehydrogenase: pdxA.
- 3-Amino-2-oxopropyl phosphate <=> Pyridoxine phosphate. 3-Amino-2-oxopropyl phosphate + 1-Deoxy-D-xylulose 5-phosphate <=> Pyridoxine phosphate + Orthophosphate + 2 H2O (R05838, EC 2.6.99.2). Catalysed by pyridoxine 5-phosphate synthase: pdxJ (GSVR_28170).
- D-Glyceraldehyde 3-phosphate <=> 3-Phospho-D-glycerate. D-Glyceraldehyde 3-phosphate + NADP+ + H2O <=> 3-Phospho-D-glycerate + NADPH + H+ (R01058, EC 1.2.1.9). Catalysed by glyceraldehyde-3-phosphate dehydrogenase (NADP+): GSVR_14280, GSVR_19220.
- Thiamin monophosphate <=> Thiamine. Thiamin monophosphate + H2O <=> Thiamine + Orthophosphate (R02135, EC 3.1.3.1, 3.1.3.100). Catalysed by alkaline phosphatase: GSVR_16870; ribosome biogenesis GTPase / thiamine phosphate phosphatase: rsgA (GSVR_26790).
- L-Threonine <=> 2-Oxobutanoate. L-Threonine <=> 2-Oxobutanoate + Ammonia (R00996, EC 4.3.1.19). Catalysed by threonine dehydratase: tdcB (GSVR_43070).
- S-Adenosyl-L-homocysteine <=> S-Ribosyl-L-homocysteine. S-Adenosyl-L-homocysteine + H2O <=> S-Ribosyl-L-homocysteine + Adenine (R00194, EC 3.2.2.9). Catalysed by adenosylhomocysteine nucleosidase: GSVR_00410.
- 7,8-Dihydroneopterin 3'-triphosphate <=> 6-Pyruvoyltetrahydropterin. 7,8-Dihydroneopterin 3'-triphosphate <=> 6-Pyruvoyltetrahydropterin + Triphosphate (R04286, EC 4.2.3.12). Catalysed by 6-pyruvoyltetrahydropterin/6-carboxytetrahydropterin synthase: queD.
- Ammonia <=> L-Glutamine. ATP + L-Glutamate + Ammonia <=> ADP + Orthophosphate + L-Glutamine (R00253, EC 6.3.1.2). Catalysed by glutamine synthetase: glnA (GSVR_22920).
- (2R)-3-Sulfolactate <=> 3-Sulfopyruvate. (2R)-3-Sulfolactate + NAD+ <=> 3-Sulfopyruvate + NADH + H+ (R07136, EC 1.1.1.37). Catalysed by malate dehydrogenase: mdh.
- L-Arginine <=> L-Ornithine + Urea. L-Arginine + H2O <=> L-Ornithine + Urea (R00551, EC 3.5.3.1). Catalysed by arginase: GSVR_41740.
- D-Glyceraldehyde <=> D-Glycerate. D-Glyceraldehyde + H2O + Oxidized ferredoxin <=> D-Glycerate + H+ + Reduced ferredoxin (R08571, EC 1.2.7.5). Catalysed by aldehyde:ferredoxin oxidoreductase: GSVR_01840, GSVR_16470.
- Propanoyl-CoA <=> Propenoyl-CoA. Electron-transferring flavoprotein + Propanoyl-CoA <=> Reduced electron-transferring flavoprotein + Propenoyl-CoA (R04432, EC 1.3.8.1). Catalysed by butyryl-CoA dehydrogenase: bcd, GSVR_10920.
- O-Phospho-L-homoserine <=> L-Threonine. O-Phospho-L-homoserine + H2O <=> L-Threonine + Orthophosphate (R01466, EC 4.2.3.1). Catalysed by threonine synthase: thrC (GSVR_18970).
- L-Serine <=> Pyruvate. L-Serine <=> Pyruvate + Ammonia (R00220, EC 4.3.1.19). Catalysed by threonine dehydratase: tdcB.
- 8-Amino-7-(carboxyamino)nonanoate <=> Dethiobiotin. 8-Amino-7-(carboxyamino)nonanoate + ATP <=> Dethiobiotin + ADP + Orthophosphate (R12934, EC 6.3.3.3). Catalysed by dethiobiotin synthetase: bioD.
- D-Glucose 1-phosphate <=> CDP-glucose. CTP + D-Glucose 1-phosphate <=> Diphosphate + CDP-glucose (R00956, EC 2.7.7.33). Catalysed by glucose-1-phosphate cytidylyltransferase: GSVR_42720.

The pathway described above: Metabolic pathways - Geobacter sp. SVR
KEGG pathway gev01100
